Selenocompound metabolism in Cellulosimicrobium cellulans
Subsystem of 1710.44 (emmamglass/ProbioticsAndWomensHealth), a genome-scale metabolic model of Cellulosimicrobium cellulans. It holds 7 reactions and 27 genes.
The model file names no subsystems; reactions are grouped by the subsystem or pathway that their identifiers have in BiGG, VMH, KEGG or MetaCyc, so a group may be only a fragment of its pathway.
The model names genes by KEGG entries, such as cet:B8281_12930. These are probably homologs, not this organism's own genes.

- Selenite + 3 NADPH + 4 H+ ⇌ Selenide + 3 H2O + 3 NADP in the cytosol. Hydrogen selenide:NADP+ oxidoreductase (EC 1.8.1.-, 1.8.1.9), encoded by cet:B8281_12930 or nad:NCTC11293_04798 or cet:B8281_03905 or sls:SLINC_3662 or cceu:CBR64_10230 or git:C6V83_10585 or mcb:Mycch_3965 or coh:EAV92_17575 or eol:Emtol_0224 or req:REQ_25220.
- H2O + ATP + Selenide ⇌ Selenophosphate + Phosphate + AMP + H+ in the cytosol. Selenide,Water Dikinase (EC 2.7.9.3), encoded by pcay:FRD00_24015.
- Methylselenic acid + 2 NADPH + 3 H+ ⇌ Methaneselenol + 2 H2O + 2 NADP in the cytosol. methaneselenol:NADP+ oxidoreductase (EC 1.8.1.9), encoded by cet:B8281_12930 or nad:NCTC11293_04798 or cet:B8281_03905 or sls:SLINC_3662 or cceu:CBR64_10230 or git:C6V83_10585 or mcb:Mycch_3965 or coh:EAV92_17575 or eol:Emtol_0224 or req:REQ_25220.
- Selenate + ATP ⇌ PPi + Adenylylselenate in the cytosol. ATP:selenate adenylyltransferase (EC 2.7.7.4), encoded by alus:STSP2_00020 or bra:BRADO1063 or bbt:BBta_6984 or xce:Xcel_0715 or cet:B8281_17240 or xau:Xaut_1400 or cet:B8281_17235 or mno:Mnod_1799 or gak:X907_0578.
- O-Phosphorylhomoserine + Selenocysteine ⇌ Selenocystathionine + Phosphate in the cytosol. O-phosphorylhomoserine phosphate-lyase (adding selenocysteine) (EC 2.5.1.48), encoded by cet:B8281_08480 or cet:B8281_10230.
- H2O + Selenocystathionine ⇌ NH3 + Pyruvate + Selenohomocysteine in the cytosol. Selenocystathionine L-homocysteine-lyase (deaminating) (EC 4.4.1.8), encoded by cet:B8281_02695.
- 5-Methyltetrahydropteroyltri-L-glutamate + Selenohomocysteine ⇌ Tetrahydropteroyltri-L-glutamate + Selenomethionine in the cytosol. 5-methyltetrahydropteroyltri-L-glutamate:L-selenohomocysteine Se-methyltransferase (EC 2.1.1.13, 2.1.1.14), encoded by cceu:CBR64_07075 or daa:AKL17_2636 or cet:B8281_11530 or gry:D7I44_01340.